Methanosarcina_barkeri_str._fusaro_SEED_model (yw595/SEED): genome-scale metabolic model of Methanosarcina barkeri str. Fusaro
File Seed269797.3.xml in the GitHub repository yw595/SEED.

The model has 750 reactions, 837 metabolites and 532 genes. Metabolites by compartment: cytosol 706, extracellular 131.
The model file names no subsystems; reactions are grouped by the subsystem or pathway that their identifiers have in BiGG, VMH, KEGG or MetaCyc, so a group may be only a fragment of its pathway.

Subsystems (reactions, genes):
- Reactions with no subsystem: 186, 80
- Transport: 72, 92
- Exchange and demand reactions: 66, 0
- Porphyrin and chlorophyll metabolism: 36, 30
- Purine metabolism: 27, 22
- Pyrimidine metabolism: 19, 12
- Lipopolysaccharide biosynthesis: 18, 2
- Arginine and proline metabolism: 17, 16
- Phenylalanine, tyrosine and tryptophan biosynthesis: 15, 15
- Cysteine and methionine metabolism: 13, 13
- Glycolysis / Gluconeogenesis: 12, 13
- Methane metabolism: 11, 31
- Fatty acid biosynthesis: 10, 4
- Pantothenate and CoA biosynthesis: 10, 6
- Glycine, serine and threonine metabolism: 10, 13
- Valine, leucine and isoleucine biosynthesis: 10, 11
- Nicotinate and nicotinamide metabolism: 9, 9
- Riboflavin metabolism: 9, 6
- Ubiquinone and other terpenoid-quinone biosynthesis: 8, 14
- Citrate cycle (TCA cycle): 8, 9
- Pentose phosphate pathway: 8, 7
- XXBOB: 7, 8
- Polyprenyl Diphosphate Biosynthesis: 7, 5
- Folate biosynthesis: 6, 3
- One carbon pool by folate: 6, 3
- Terpenoid backbone biosynthesis: 6, 6
- De Novo Pyrimidine Synthesis: 6, 10
- Alanine, aspartate and glutamate metabolism: 5, 6
- Propanoate metabolism: 5, 3
- Peptidoglycan Biosynthesis: 5, 5
- Pyruvate metabolism: 5, 6
- Phenylalanine and Tyrosine Branches from Chorismate (Phoenix copy): 5, 3
- Thiamine metabolism: 5, 5
- Lysine biosynthesis: 5, 4
- Lipopolysaccharide biosynthesis 2: 4, 5
- Ribonucleotide reduction: 4, 1
- Fructose and mannose metabolism: 4, 6
- Vitamin B6 metabolism: 4, 5
- UDP-N-acetylmuramate from Fructose-6-phosphate Biosynthesis: 3, 5
- Valine, leucine and isoleucine degradation: 3, 1
- Histidine metabolism: 3, 2
- Gamma-aminobutyrate (GABA) shunt: 3, 3
- Glycerolipid metabolism: 3, 4
- Peptidoglycan biosynthesis: 3, 1
- D-Glutamine and D-glutamate metabolism: 3, 1
- Macromolecule biosynthesis: 3, 32
- Taurine and hypotaurine metabolism: 2, 2
- Lysine degradation: 2, 1
- Glutathione-regulated potassium-efflux system and associated functions: 2, 3
- long-chain fatty acid activation: 2, 2
- ZZ gjo scratch: 2, 6
- Galactose metabolism: 2, 5
- Streptomycin biosynthesis: 2, 3
- Pentose and glucuronate interconversions: 2, 5
- Phosphate metabolism: 2, 4
- Glutathione Redox Metabolism 3: 2, 3
- Glyoxylate and dicarboxylate metabolism: 2, 4
- superpathway of chorismate metabolism: 2, 2
- cAMP signaling in bacteria: 2, 2
- Lipid A-core biosynthesis (E. coli K-12): 2, 1
- D-Alanine metabolism: 2, 1
- Benzoate degradation: 1, 6
- SA:14-24: 1, 1
- Synthesis and degradation of ketone bodies: 1, 1
- Phosphoglycerate mutase protein family: 1, 4
- ATP biosynthesis: 1, 6
- Glyoxylate-Hydroxypyruvate Conversion: 1, 1
- Ammonia assimilation: 1, 1
- Amino sugar and nucleotide sugar metabolism: 1, 4
- Putative hemin transporter: 1, 1
- aerobic respiration I (cytochrome c): 1, 1
- Flavohaemoglobin: 1, 1
- superoxide radicals degradation: 1, 1
- molybdenum cofactor biosynthesis: 1, 7
- Aminobenzoate degradation: 1, 1
- rubber biosynthesis: 1, 3
- Formate hydrogenase: 1, 1
- Glutathione metabolism: 1, 3
- Cyanate hydrolysis: 1, 1
- Starch and sucrose metabolism: 1, 1
- L-lysine biosynthesis I: 1, 1
- Biotin metabolism: 1, 1
- The Tartronate Semialdehyde Hub: 1, 2
- superpathway of histidine, purine, and pyrimidine biosynthesis: 1, 2
- Nitrogen fixation: 1, 8
- Nitrogen metabolism: 1, 0
- aminopropanol phosphate biosynthesis II: 1, 0
- Tropane, piperidine and pyridine alkaloid biosynthesis: 1, 0
- Fatty Acid Degradation: 1, 1
- Glycerophospholipid metabolism: 1, 1
- Carbon fixation in photosynthetic organisms: 1, 1
- superpathway of (Kdo)2-lipid A biosynthesis: 1, 1
- L-leucine degradation I: 1, 1
- L-isoleucine degradation I: 1, 1

Biomass reaction Biomass: 34.7965 H2O + 40.1701 ATP + 0.00556904 NAD + 0.00556904 NADP + 0.00556904 CoA + 0.00556904 FAD + 0.00556904 Pyridoxal phosphate + 0.00556904 S-Adenosyl-L-methionine + 0.256013 L-Glutamate + 0.00556904 Mn2+ + 0.595803 Glycine + 0.00556904 Zn2+ + 0.500058 L-Alanine + 0.209101 GTP + 0.333546 L-Lysine + 0.234679 L-Aspartate + 0.00556904 Sulfate + 0.288275 L-Arginine + 0.129877 CTP + 0.256013 L-Glutamine + 0.209702 L-Serine + 0.00556904 Cu2+ + 0.149341 L-Methionine + 0.140267 UTP + 0.00556904 Ca2+ + 0.0551573 L-Tryptophan + 0.180562 L-Phenylalanine + 0.134251 L-Tyrosine + 0.0889802 L-Cysteine + 0.00556904 Cl- + 0.438657 L-Leucine + 0.0142775 dATP + 0.0926226 L-Histidine + 0.215426 L-Proline + 0.234679 L-Asparagine + 0.00556904 Co2+ + 0.411598 L-Valine + 0.246647 L-Threonine + 0.00556904 Calomide + 0.00556904 K+ + 0.00556904 Riboflavin + 0.00921821 dGTP + 0.00556904 Mg_Mg + 0.00556904 Spermidine + 0.282551 L-Isoleucine + 0.00921821 dCTP + 0.0142775 TTP + 0.0290879 Bactoprenyl diphosphate + 0.00556904 Fe2+ + 0.00556904 fe3 + 0.00556904 ACP + 0.00556904 2-Demethylmenaquinone 8 + 0.0290879 core oligosaccharide lipid A + 0.00556904 Menaquinone 8 + 0.0425629 phosphatidylethanolamine dioctadecanoyl + 0.0290879 Peptidoglycan polymer (n subunits) + 0.0425629 Diisoheptadecanoylphosphatidylethanolamine + 0.0425629 Dianteisoheptadecanoylphosphatidylethanolamine + Protein biosynthesis + DNA replication + RNA transcription => 40 ADP + 39.9944 Phosphate + 0.602391 PPi + 40 H+ + 0.00556904 Dimethylbenzimidazole + 0.00556904 Cobinamide + Biomass + 0.00556904 apo-ACP + 0.0290879 Peptidoglycan polymer (n-1 subunits)